# Phospholipid Biosynthesis CL(10:0/16:1(9Z)/18:0/24:1(11Z)) (PW757090)

Organism: Escherichia coli
Category: Metabolic

## Description
Phospholipids are membrane components in E. coli. The major phospholipids of E. coli are phosphatidylethanolamine, phosphatidylglycerol and cardiolipin. All phospholipids contain sn-glycerol-3-phosphate esterified with fatty acids at the sn-1 and sn-2 positions. The reaction starts from a glycerone phosphate (dihydroxyacetone phosphate) produced in glycolysis. The glycerone phosphate is transformed to a sn-glycerol 3-phosphate (glycerol 3 phosphate) by NADPH driven glycerol-3-phosphate dehydrogenase. Sn-glycerol 3-phosphate is transformed to a 1-acyl-sn-glycerol 3-phosphate(1-oleyl-2-lyso-phosphatidate , 1-palmitoylglycerol 3-phosphate , 1-stearoyl-sn-glycerol 3-phosphate). This can be achieve by a sn-glycerol-3-phosphate 1-0-acyltransferase that interacts either with a long-chain acyl-CoA or with an acyl-[acp]. The 1-acyl-sn-glycerol 3-phosphate is transformed into a 1,2-diacyl-sn-glycerol 3-phosphate through a 1-acylglycerol-3-phosphate O-acyltransferase. This compound is then converted into a CPD-diacylglycerol through a CTP (phosphatidate cytididyltransferase. CPD-diacylglycerol can be transformed either to a L-1-phosphatidylserine or a L-1-phosphatidylglycerol-phosphate through a phosphatidylserine synthase or a phosphatidylglycerophosphate synthase respectively. The L-1-phosphatidylserine transforms into L-1-phosphatidylethanolamine through a phosphatidylserine decarboxylase, o the other hand L-1-phosphatidylglycerol-phosphate gets transformed into a L-1-phosphatidyl-glycerol through a phosphatidylglycerophosphatase. These 2 products combines produce a cardiolipin and a ethanolamine. The L-1 phosphatidyl-glycerol can also interact with cardiolipin synthase resulting in a glycerol and a cardiolipin.

## References
PMID 26443744